Biosynthesis of ansamycins in Macrococcus caseolyticus (strain JCSC5402)
Subsystem of Path2Models BMID000000140841, a genome-scale metabolic model of Macrococcus caseolyticus (strain JCSC5402). It holds 1 reaction and 1 gene.
The model assigns no subsystems; reactions are grouped by the KEGG pathway of their KEGG reaction, so a group may be only a fragment of its pathway. Arrows are two-way because the pipeline did not curate directions.

1. sedoheptulose-7-phosphate:D-glyceraldehyde-3-phosphate glycolaldehydetransferase, EC 2.2.1.-, 2.2.1.1
   sedoheptulose 7-phosphate(2-) + 1-deoxy-1-imino-D-erythrose 4-phosphate ⇌ 3-amino-3-deoxy-D-fructose 6-phosphate + D-ribose 5-phosphate  (intracellular)
   Genes: MCCL_0997